Cardiolipin Biosynthesis CL(20:5(5Z,8Z,11Z,14Z,17Z)/20:5(5Z,8Z,11Z,14Z,17Z)/18:1(9Z)/18:0) (SMP0338026)

Organism: Mus musculus
Category: Metabolite Pathway / Metabolic

Summary
Cardiolipin (CL) is an important component of the inner mitochondrial membrane where it constitutes about 20% of the total lipid composition. It is essential for the optimal function of numerous enzymes that are involved in mitochondrial energy metabolism (Wikipedia). Cardiolipin biosynthesis occurs mainly in the mitochondria, but there also exists an alternative synthesis route for CDP-diacylglycerol that takes place in the endoplasmic reticulum. This second route may supplement this pathway. All membrane-localized enzymes are coloured dark green in the image. First, dihydroxyacetone phosphate (or glycerone phosphate) from glycolysis is used by the cytosolic enzyme glycerol-3-phosphate dehydrogenase [NAD(+)] to synthesize sn-glycerol 3-phosphate. Second, the mitochondrial outer membrane enzyme glycerol-3-phosphate acyltransferase esterifies an acyl-group to the sn-1 position of sn-glycerol 3-phosphate to form 1-acyl-sn-glycerol 3-phosphate (lysophosphatidic acid or LPA). Third, the enzyme 1-acyl-sn-glycerol-3-phosphate acyltransferase converts LPA into phosphatidic acid (PA or 1,2-diacyl-sn-glycerol 3-phosphate) by esterifying an acyl-group to the sn-2 position of the glycerol backbone. PA is then transferred to the inner mitochondrial membrane to continue cardiolipin synthesis. Fourth, magnesium-dependent phosphatidate cytidylyltransferase catalyzes the conversion of PA into CDP-diacylglycerol. Fifth, CDP-diacylglycerol--glycerol-3-phosphate 3-phosphatidyltransferase synthesizes phosphatidylglycerophosphate (PGP). Sixth, phosphatidylglycerophosphatase and protein-tyrosine phosphatase dephosphorylates PGP to form phosphatidylglycerol (PG). Last, cardiolipin synthase catalyzes the synthesis of cardiolipin by transferring a phosphatidyl group from a second CDP-diacylglycerol to PG. It requires a divalent metal cation cofactor.

Proteins
Glycerol-3-phosphate dehydrogenase [NAD(+)], cytoplasmic (Gpd1, P13707); Glycerol-3-phosphate dehydrogenase [NAD(+)], cytoplasmic (Gpd1, Q5DTS5); 1-Acyl-sn-glycerol-3-phosphate acyltransferase epsilon (Agpat5, Q9D1E8); 1-acyl-sn-glycerol-3-phosphate acyltransferase epsilon (Agpat5, Q8CGN6); Phosphatidate cytidylyltransferase 2 (Cds2, Q99L43); Phosphatidate cytidylyltransferase 2 (Cds2, Q6NSU1); CDP-diacylglycerol--glycerol-3-phosphate 3-phosphatidyltransferase, mitochondrial (Pgs1, Q8BHF7); CDP-diacylglycerol--glycerol-3-phosphate 3-phosphatidyltransferase, mitochondrial (Pgs1, Q8R4R7); Phosphatidylglycerophosphatase and protein-tyrosine phosphatase 1 (Ptpmt1, Q66GT5); Phosphatidylglycerophosphatase and protein-tyrosine phosphatase 1 (Ptpmt1, Q9D622); Glycerol-3-phosphate acyltransferase; Cardiolipin synthase

Genes in the diagram
Gpam, Crls1

Metabolites
CDP-DG(18:1(9Z)/18:0); CDP-DG(20:5(5Z,8Z,11Z,14Z,17Z)/20:5(5Z,8Z,11Z,14Z,17Z)); Coenzyme A; Cytidine monophosphate; Cytidine triphosphate; Dihydroxyacetone phosphate; Eicosapentaenoyl-CoA; Glycerol 3-phosphate; Hydrogen Ion; LysoPA(20:5(5Z,8Z,11Z,14Z,17Z)/0:0); NAD; NADH; PA(20:5(5Z,8Z,11Z,14Z,17Z)/20:5(5Z,8Z,11Z,14Z,17Z)); PG(16:0/16:0); PGP(20:5(5Z,8Z,11Z,14Z,17Z)/20:5(5Z,8Z,11Z,14Z,17Z)); Phosphate; Pyrophosphate; Water

Reactions among these elements
1. Dihydroxyacetone phosphate + NADH => Glycerol 3-phosphate + NAD; catalyst: Glycerol-3-phosphate dehydrogenase [NAD(+)], cytoplasmic (Gpd1)
2. CDP-DG(20:5(5Z,8Z,11Z,14Z,17Z)/20:5(5Z,8Z,11Z,14Z,17Z)) + Glycerol 3-phosphate => PGP(20:5(5Z,8Z,11Z,14Z,17Z)/20:5(5Z,8Z,11Z,14Z,17Z)) + Cytidine monophosphate; catalyst: CDP-diacylglycerol--glycerol-3-phosphate 3-phosphatidyltransferase, mitochondrial
3. Eicosapentaenoyl-CoA + Glycerol 3-phosphate => Coenzyme A + LysoPA(20:5(5Z,8Z,11Z,14Z,17Z)/0:0); catalyst: Glycerol-3-phosphate acyltransferase (Gpam)
4. LysoPA(20:5(5Z,8Z,11Z,14Z,17Z)/0:0) + Eicosapentaenoyl-CoA => Coenzyme A + PA(20:5(5Z,8Z,11Z,14Z,17Z)/20:5(5Z,8Z,11Z,14Z,17Z)); catalyst: 1-Acyl-sn-glycerol-3-phosphate acyltransferase epsilon

References
PMID 3027100, PMID 3755721, PMID 3015943, PMID 1721057, PMID 16682971, PMID 16141072